888727.210 (emmamglass/PATHGENN): Starch and sucrose metabolism
Organism: Eubacterium sulci ATCC 35585
4 reactions and 3 genes.
The model file names no subsystems; reactions are grouped by the subsystem or pathway that their identifiers have in BiGG, VMH, KEGG or MetaCyc, so a group may be only a fragment of its pathway.
Gene identifiers with a prefix, such as mfol:DXT68_14260, appear to be sequence matches in KEGG and can belong to other species.

1. D-Glucoside glucohydrolase, EC 3.2.1.21
   D-Glucoside + H2O <-> D-Glucose + ROH  (cytosol)
   Genes: mfol:DXT68_14260

2. Cellobiose Glucohydrolase, EC 3.2.1.21
   CELB + H2O <-> 2 beta-D-Glucose  (cytosol)
   Genes: mfol:DXT68_14260

3. beta-D-Glucose 1-phosphate 1,6-phosphomutase, EC 5.4.2.6
   beta-D-Glucose 1-phosphate <-> beta-D-Glucose 6-phosphate  (cytosol)
   Genes: aarg:Aargi30884_05980

4. Adenosine Diphosphate Glucose Pyrophosphorylase, EC 2.7.7.27
   ATP + Glucose-1-phosphate -> ADPglucose + PPi  (cytosol)
   Genes: spon:HME9304_00711

Genes: mfol:DXT68_14260, aarg:Aargi30884_05980, spon:HME9304_00711